Generated from BioCyc Pathway/Genome Database (bioasp/shogen): purine nucleotides degradation II (aerobic)
Organism: an organism or community that the file does not name
3 reactions.
The model file names no subsystems; reactions are grouped by the subsystem or pathway that their identifiers have in BiGG, VMH, KEGG or MetaCyc, so a group may be only a fragment of its pathway.

1. Adenosine 5'-monophosphate phosphohydrolase (AMP-DEPHOSPHORYLATION-RXN)
   AMP: C10H12N5O7P + H2O: H2O -> adenosine: C10H13N5O4 + phosphate: HO4P  (CCO-CYTOSOL)

2. Adenosine aminohydrolase (ADENODEAMIN-RXN)
   H2O: H2O + adenosine: C10H13N5O4 -> ammonia: H3N + inosine: C10H12N4O5  (CCO-CYTOSOL)

3. inosine:orthophosphate ribosyltransferase (INOPHOSPHOR-RXN)
   inosine: C10H12N4O5 + phosphate: HO4P <-> alpha-D-ribose-1-phosphate: C5H9O8P + hypoxanthine: C5H4N4O  (CCO-CYTOSOL)